CoA synthesis in Latilactobacillus sakei
Subsystem of Latilactobacillus_sakei_ELA214064_testmultiplegenomes (TheMEMOLab/SalmonMicrobialGenomeAtlas_SMGA), a genome-scale metabolic model of Latilactobacillus sakei. It holds 9 reactions and 6 genes.

reaction | equation | compartment | EC | gene rule | PMID
acyl-carrier protein synthase | apoprotein + Coenzyme A -> acyl carrier protein + proton + adenosine 3,5-bismonophosphate(4-) | cytosol | 2.7.8.7 | Latilactobacillus_sakei_ELA214064__testmultiplegenomes.RAST.CDS.1234 | -
2 dehydropantoate 2 reductase | 2-Dehydropantoate + proton + Nicotinamide adenine dinucleotide phosphate - reduced <-> Nicotinamide adenine dinucleotide phosphate + (R)-Pantoate | cytosol | - | Latilactobacillus_sakei_ELA214064__testmultiplegenomes.RAST.CDS.893 | -
Pantothenate Kinase | ATP + (R)-Pantothenate -> D-4-Phosphopantothenate + ADP + proton | cytosol | 2.7.1.33 | Latilactobacillus_sakei_ELA214064__testmultiplegenomes.RAST.CDS.799 | -
Phosphopantothenate-Cysteine Ligase | D-4-Phosphopantothenate + ATP + L-cysteine -> N-((R)-4-Phosphopantothenoyl)-L-cysteine + AMP + proton + Diphosphate | cytosol | 6.3.2, 6.3.2.5 | Latilactobacillus_sakei_ELA214064__testmultiplegenomes.RAST.CDS.944 | -
Phosphopantothenoylcysteine Decarboxylase | N-((R)-4-Phosphopantothenoyl)-L-cysteine + proton -> Carbon dioxide + Pantetheine 4-phosphate | cytosol | 4.1.1.36 | Latilactobacillus_sakei_ELA214064__testmultiplegenomes.RAST.CDS.944 | -
Phosphopantetheine Adenylyltransferase (Ec 2.7.7.3) | ATP + proton + Pantetheine 4-phosphate -> Dephospho-CoA + Diphosphate | cytosol | - | Latilactobacillus_sakei_ELA214064__testmultiplegenomes.RAST.CDS.539 | -
Dephospho Coenzyme A Kinase | ATP + Dephospho-CoA -> ADP + Coenzyme A + proton | cytosol | 2.7.1.24 | Latilactobacillus_sakei_ELA214064__testmultiplegenomes.RAST.CDS.215 | -
ATP:Pantothenate 4-Phosphotransferase | ATP + pantetheine <-> ADP + proton + Pantetheine 4-phosphate | cytosol | - | Latilactobacillus_sakei_ELA214064__testmultiplegenomes.RAST.CDS.799 | -
(R)-4-Phosphopantothenate:L-Cysteine Ligase Ec:6.3.2.5 | D-4-Phosphopantothenate + CTP + L-cysteine -> N-((R)-4-Phosphopantothenoyl)-L-cysteine + CMP + proton + Diphosphate | cytosol | - | Latilactobacillus_sakei_ELA214064__testmultiplegenomes.RAST.CDS.944 | -